Histidine metabolism in Bifidobacterium longum subsp longum 2 2B
Subsystem of AGORA2 Bifidobacterium longum subsp longum 2 2B, a genome-scale metabolic model of Bifidobacterium longum subsp longum 2 2B, version 2.01. It holds 17 reactions and 21 genes.

1. ATP phosphoribosyltransferase, EC 2.4.2.17
   ATP + 5-Phospho-alpha-D-ribose 1-diphosphate => Diphosphate + 1-(5-Phosphoribosyl)-ATP  (cytosol)
   Genes: 1161745.3.1471_1.peg

2. phosphoribosyl-ATP pyrophosphatase, EC 3.6.1.31
   H2O + 1-(5-Phosphoribosyl)-ATP => H+ + Diphosphate + 1-(5-Phosphoribosyl)-AMP  (cytosol)
   Genes: 1161745.3.1470_4.peg

3. phosphoribosyl-AMP cyclohydrolase, EC 3.5.4.19
   H2O + 1-(5-Phosphoribosyl)-AMP => 1-(5-Phosphoribosyl)-5-[(5-phosphoribosylamino)methylideneamino]imidazole-4-carboxamide  (cytosol)
   Genes: 1161745.3.646_5.peg

4. 1-(5-phosphoribosyl)-5-[(5-phosphoribosylamino)methylideneamino)imidazole-4-carboxamide isomerase, EC 5.3.1.16
   1-(5-Phosphoribosyl)-5-[(5-phosphoribosylamino)methylideneamino]imidazole-4-carboxamide <=> 5-[(5-phospho-1-deoxyribulos-1-ylamino)methylideneamino]-1-(5-phosphoribosyl)imidazole-4-carboxamide  (cytosol)
   Genes: 1161745.3.599_6.peg

5. Imidazole-glycerol-3-phosphate synthase, EC 2.4.2.-
   L-glutamine + 5-[(5-phospho-1-deoxyribulos-1-ylamino)methylideneamino]-1-(5-phosphoribosyl)imidazole-4-carboxamide => 5-Amino-1-(5-Phospho-D-ribosyl)imidazole-4-carboxamide + D-erythro-1-(Imidazol-4-yl)glycerol 3-phosphate + L-glutamate + H+  (cytosol)
   Genes: 1161745.3.598_7.peg

6. imidazoleglycerol-phosphate dehydratase, EC 4.2.1.19
   D-erythro-1-(Imidazol-4-yl)glycerol 3-phosphate => H2O + 3-(Imidazol-4-yl)-2-oxopropyl phosphate  (cytosol)
   Genes: 1161745.3.596_8.peg

7. Histidinol-phosphate aminotransferase (EC 2.6.1.9)
   2-Oxoglutarate + L-Histidinol phosphate <=> L-glutamate + 3-(Imidazol-4-yl)-2-oxopropyl phosphate  (cytosol)
   Genes: 1161745.3.595_9.peg

8. histidinol dehydrogenase, EC 1.1.1.23
   H2O + L-Histidinol + 2 NAD+ => 3 H+ + L-histidine + 2 NADH  (cytosol)
   Genes: 1161745.3.594_15.peg

9. Histidase, EC 4.3.1.3
   L-histidine => Ammonium + Urocanate  (cytosol)
   Genes: WP_032736464.1 or HMPREF1315_RS09940

10. Histidine Decarboxylase, EC 4.1.1.22, 4.1.1.28
   H+ + L-histidine => CO2 + Histamine  (cytosol)
   Genes: HMPREF1315_RS07430 or WP_007056839.1

11. L-histidinol:NAD+ oxidoreductase
   L-Histidinol + NAD+ <=> H+ + L-Histidinal + NADH  (cytosol)
   Genes: (WP_008783672.1 or HMPREF1315_RS07970) or (WP_008783672.1 or HMPREF1315_RS07970)

12. L-histidinal:NAD+ oxidoreductase
   H2O + L-Histidinal + NAD+ => 2 H+ + L-histidine + NADH  (cytosol)
   Genes: (HMPREF1315_RS07970 or WP_008783672.1) or (WP_008783672.1 or HMPREF1315_RS07970)

13. Imidazole Acetaldeyde Dehydrogenase, EC 1.2.1.3
   H2O + imidazole-4-acetaldehyde + NAD+ => 2 H+ + imidazol-4-ylacetate + NADH  (cytosol)
   Genes: HMPREF1315_RS09035 or WP_007057656.1

14. iad[c] amidohydrolase, EC 3.5.1.4
   H2O + Indole-3-acetamide => indole-3-acetate + Ammonium  (cytosol)
   Genes: HMPREF1315_RS03295

15. Imidazolonepropionase, EC 3.5.2.7
   4-Imidazolone-5-propanoate + H2O => N-Formimidoyl-L-glutamate + H+  (cytosol)
   Genes: WP_007057631.1

16. formimidoylglutamase, EC 3.5.3.8
   N-Formimidoyl-L-glutamate + H2O + H+ => Formamide + L-glutamate  (cytosol)
   Genes: HMPREF1315_RS06530

17. N-Formyl-L-aspartate amidohydrolase
   H2O + N-Formyl-L-aspartate <=> L-aspartate + Formate  (cytosol)
   Genes: HMPREF1315_RS00415 or WP_007052116.1